# Cardiolipin Biosynthesis CL(16:0/i-21:0/i-24:0/i-24:0) (SMP0209238)

Organism: Homo sapiens
Category: Metabolite Pathway / Metabolic

## Description
Cardiolipin (CL) is an important component of the inner mitochondrial membrane where it constitutes about 20% of the total lipid composition. It is essential for the optimal function of numerous enzymes that are involved in mitochondrial energy metabolism (Wikipedia). Cardiolipin biosynthesis occurs mainly in the mitochondria, but there also exists an alternative synthesis route for CDP-diacylglycerol that takes place in the endoplasmic reticulum. This second route may supplement this pathway. All membrane-localized enzymes are coloured dark green in the image. First, dihydroxyacetone phosphate (or glycerone phosphate) from glycolysis is used by the cytosolic enzyme glycerol-3-phosphate dehydrogenase [NAD(+)] to synthesize sn-glycerol 3-phosphate. Second, the mitochondrial outer membrane enzyme glycerol-3-phosphate acyltransferase esterifies an acyl-group to the sn-1 position of sn-glycerol 3-phosphate to form 1-acyl-sn-glycerol 3-phosphate (lysophosphatidic acid or LPA). Third, the enzyme 1-acyl-sn-glycerol-3-phosphate acyltransferase converts LPA into phosphatidic acid (PA or 1,2-diacyl-sn-glycerol 3-phosphate) by esterifying an acyl-group to the sn-2 position of the glycerol backbone. PA is then transferred to the inner mitochondrial membrane to continue cardiolipin synthesis. Fourth, magnesium-dependent phosphatidate cytidylyltransferase catalyzes the conversion of PA into CDP-diacylglycerol. Fifth, CDP-diacylglycerol--glycerol-3-phosphate 3-phosphatidyltransferase synthesizes phosphatidylglycerophosphate (PGP). Sixth, phosphatidylglycerophosphatase and protein-tyrosine phosphatase dephosphorylates PGP to form phosphatidylglycerol (PG). Last, cardiolipin synthase catalyzes the synthesis of cardiolipin by transferring a phosphatidyl group from a second CDP-diacylglycerol to PG. It requires a divalent metal cation cofactor.

## Reactions among these elements
1. Dihydroxyacetone phosphate + NADH => Glycerol 3-phosphate + NAD; enzyme: Glycerol-3-phosphate dehydrogenase [NAD(+)], cytoplasmic (GPD1)

## Proteins
Glycerol-3-phosphate dehydrogenase [NAD(+)], cytoplasmic (GPD1, P21695); 1-Acyl-sn-glycerol-3-phosphate acyltransferase epsilon (AGPAT5, Q9NUQ2); Phosphatidate cytidylyltransferase 2 (CDS2, O95674); CDP-diacylglycerol--glycerol-3-phosphate 3-phosphatidyltransferase, mitochondrial (PGS1, Q32NB8); Phosphatidylglycerophosphatase and protein-tyrosine phosphatase 1 (PTPMT1, Q8WUK0); Cardiolipin synthase (CRLS1, Q9UJA2); Glycerol-3-phosphate acyltransferase

## Genes in the diagram
GPAM

## Metabolites
CDP-DG(i-24:0/i-24:0); Coenzyme A; Cytidine monophosphate; Cytidine triphosphate; Dihydroxyacetone phosphate; Glycerol 3-phosphate; Hydrogen Ion; Isoheneicosanoyl-CoA; LysoPA(16:0/0:0); NAD; NADH; PG(16:0/16:0); Phosphate; Pyrophosphate; Water

## References
PMID 16678169, PMID 21173190, PMID 22409430, PMID 18238778, PMID 16460752, PMID 24549054, PMID 7772607, PMID 14702039, PMID 17974005